Pathway: Nitrotoluene degradation - Acinetobacter sp. AS23
KEGG pathway aasz00633
Organism: Acinetobacter sp. AS23 (Prokaryotes > Bacteria > other Gammaproteobacteria > Acinetobacter)
Derived from the reference map by orthology, which does not show that the pathway is active here.
Only part of this genome's gene assignments is listed here.
Class: Metabolism > Xenobiotics biodegradation and metabolism

[Reactions]
- Trinitrotoluene => 4-Hydroxylamino-2,6-dinitrotoluene. Trinitrotoluene + 2 NADPH + 2 H+ <=> 4-Hydroxylamino-2,6-dinitrotoluene + 2 NADP+ + H2O (R08014, EC 1.-.-.-). Catalysed by nitroreductase / dihydropteridine reductase: nfsB (K6I41_06730).
- Trinitrotoluene => 4-Hydroxylamino-2,6-dinitrotoluene. Trinitrotoluene + 2 NADH + 2 H+ <=> 4-Hydroxylamino-2,6-dinitrotoluene + 2 NAD+ + H2O (R08017, EC 1.-.-.-). Catalysed by nitroreductase / dihydropteridine reductase: nfsB.
- Trinitrotoluene => 2-Hydroxylamino-4,6-dinitrotoluene. Trinitrotoluene + 2 NADH + 2 H+ <=> 2-Hydroxylamino-4,6-dinitrotoluene + 2 NAD+ + H2O (R08042, EC 1.-.-.-). Catalysed by nitroreductase / dihydropteridine reductase: nfsB.
